One subsystem of Path2Models BMID000000141030, a genome-scale metabolic model of Mycoplasma gallisepticum (strain R(low / passage 15 / clone 2)): 17 reactions and 9 genes.
The model assigns no subsystems; reactions are grouped by the KEGG pathway of their KEGG reaction, so a group may be only a fragment of its pathway. Arrows are two-way because the pipeline did not curate directions.

1. acetyl-CoA:phosphate acetyltransferase, EC 2.3.1.8
   CoA + acetyl phosphate(2-) <=> acetyl-CoA(4-) + phosphate  (intracellular)
   Genes: MGA_0432

2. acetyl-CoA:enzyme N6-(dihydrolipoyl)lysine S-acetyltransferase, EC 2.3.1.12
   dihydrolipoylprotein + acetyl-CoA(4-) <=> CoA + [Dihydrolipoyllysine-residue acetyltransferase] S-acetyldihydrolipoyllysine  (intracellular)
   Genes: MGA_0162 or MGA_0161 or MGA_0164 or MGA_0165

3. R03270, EC 1.2.4.1
   H(+) + [Dihydrolipoyllysine-residue acetyltransferase] S-acetyldihydrolipoyllysine + Thiamine diphosphate <=> 2-Hydroxyethyl-ThPP + Enzyme N6-(lipoyl)lysine  (intracellular)
   Genes: MGA_0164 or MGA_0165 or MGA_0161 or MGA_0162

4. pyruvate:thiamin diphosphate acetaldehydetransferase (decarboxylating), EC 1.2.4.1, 2.2.1.6, 4.1.1.1
   H(+) + H(+) + pyruvate + Thiamine diphosphate <=> CO(2) + 2-Hydroxyethyl-ThPP  (intracellular)
   Genes: MGA_0164 or MGA_0165 or MGA_0161 or MGA_0162

5. pyruvate:ferredoxin 2-oxidoreductase (CoA-acetylating), EC 1.2.7.-, 1.2.7.1
   H(+) + CO(2) + reduced ferredoxin + acetyl-CoA(4-) <=> CoA + oxidized ferredoxin + pyruvate  (intracellular)
   Genes: MGA_0161 or MGA_0162 or MGA_0164 or MGA_0165

6. (S)-Lactate:NAD+ oxidoreductase, EC 1.1.1.27
   H(+) + NADH(2-) + pyruvate <=> (S)-lactate + NAD(+)  (intracellular)
   Genes: MGA_0746

7. (S)-Lactate:ferricytochrome-c 2-oxidoreductase, EC 1.1.2.3
   2 H(+) + pyruvate + 2 ferrocytochrome c <=> (S)-lactate + 2 ferricytochrome c  (intracellular)
   Genes: MGA_0746

8. (S)-Lactate:oxaloacetate oxidoreductase, EC 1.1.99.7
   pyruvate + (S)-malate <=> (S)-lactate + oxaloacetate  (intracellular)
   Genes: MGA_0746

9. Acetaldehyde:NAD+ oxidoreductase, EC 1.17.1.4, 1.2.1.18, 1.2.1.19, 1.2.1.21, 1.2.1.22, 1.2.1.24, 1.2.1.28, 1.2.1.3, 1.2.1.31, 1.2.1.32, 1.2.1.36, 1.2.1.39, 1.2.1.41, 1.2.1.46, 1.2.1.47, 1.2.1.48, 1.2.1.5, 1.2.1.69, 1.2.1.8, 1.5.1.12
   H2O + acetaldehyde + NAD(+) <=> 2 H(+) + NADH(2-) + acetate  (intracellular)
   Genes: MGA_0590

10. ATP:acetate phosphotransferase, EC 2.7.2.1, 2.7.2.15
   acetyl phosphate(2-) + ADP <=> acetate + ATP  (intracellular)
   Genes: MGA_0169

11. Acetaldehyde:NADP+ oxidoreductase, EC 1.2.1.3, 1.2.1.4, 1.2.1.5
   H2O + NADP(+) + acetaldehyde <=> 2 H(+) + acetate + NADPH  (intracellular)
   Genes: MGA_0590

12. diphosphate:acetate phosphotransferase, EC 2.7.2.12
   acetyl phosphate(2-) + phosphate <=> diphosphate(3-) + acetate  (intracellular)
   Genes: MGA_0169

13. enzyme N6-(dihydrolipoyl)lysine:NAD+ oxidoreductase, EC 1.8.1.4
   H(+) + NADH(2-) + Enzyme N6-(lipoyl)lysine <=> dihydrolipoylprotein + NAD(+)  (intracellular)
   Genes: MGA_0161 or MGA_0162 or MGA_0164 or MGA_0165

14. ATP:pyruvate 2-O-phosphotransferase, EC 2.7.1.40
   pyruvate + ATP <=> H(+) + ADP + phosphoenolpyruvate  (intracellular)
   Genes: MGA_0156

15. NTP:pyruvate O2-phosphotransferase, EC 2.7.1.40
   pyruvate + ribonucleoside triphosphate <=> ribonucleoside diphosphate + phosphoenolpyruvate  (intracellular)
   Genes: MGA_0156

16. ATP:pyruvate,water phosphotransferase, EC 2.7.9.2
   H2O + pyruvate + ATP <=> 2 H(+) + AMP + phosphoenolpyruvate + phosphate  (intracellular)
   Genes: MGA_0156

17. Acetyl-CoA:formate C-acetyltransferase, EC 1.97.1.4, 2.3.1.54
   CoA + pyruvate <=> acetyl-CoA(4-) + formate  (intracellular)
   Genes: MGA_0161 or MGA_0162 or MGA_0164 or MGA_0165

Subsystem: Pyruvate metabolism